AGORA2 Salmonella enterica subsp enterica serovar Agona str 22 H 04: Starch and sucrose metabolism
Organism: Salmonella enterica subsp enterica serovar Agona str 22 H 04
24 reactions and 27 genes.

1. Amylomaltase (maltotriose) (AMALT1), EC 2.4.1.25
   Maltose + maltotriose => D-glucose + Maltotetraose  (cytosol)
   Genes: SA22_RS11975

2. beta-glucosidase (methyl-alpha-D-glucoside) (MADGBG), EC 3.2.1.21
   H2O + alpha-Methyl-D-glucoside <=> D-glucose + methanol  (cytosol)
   Genes: WP_000871527.1 or SA22_RS13265

3. beta-glucosidase (MBDGBG), EC 3.2.1.21
   H2O + beta-Methylglucoside <=> D-glucose + methanol  (cytosol)
   Genes: WP_000871527.1 or SA22_RS13265

4. Sucrose:sucrose 1F-beta-D-fructosyltransferase (S1FBFRCTSLT)
   2 Sucrose <=> 1F-beta-D-Fructosylsucrose + D-glucose  (cytosol)
   Genes: SA22_RS20310 or WP_000191407.1

5. Amylomaltase (maltotetraose) (AMALT2), EC 2.4.1.25
   Maltose + Maltotetraose => D-glucose + maltopentaose  (cytosol)
   Genes: SA22_RS11975

6. Amylomaltase (maltopentaose) (AMALT3), EC 2.4.1.25
   Maltose + maltopentaose => D-glucose + Maltohexaose  (cytosol)
   Genes: SA22_RS11975

7. Amylomaltase (maltohexaose) (AMALT4), EC 2.4.1.25
   Maltose + Maltohexaose => D-glucose + maltoheptaose  (cytosol)
   Genes: SA22_RS11975

8. Maltodextrin phosphorylase (maltoheptaose) (MLTP3), EC 2.4.1.1
   maltoheptaose + phosphate <=> D-Glucose 1-phosphate + Maltohexaose  (cytosol)
   Genes: WP_000082241.1 or SA22_RS11980

9. 3 phospho D glyceroyl phosphate alpha D glucose 1 phosphate 6 phosphotransferase (G16BPS)
   3-Phospho-D-glyceroyl phosphate + D-Glucose 1-phosphate <=> 3-Phospho-D-glycerate + Alpha-D-Glucose 1,6-bisphosphate  (cytosol)
   Genes: SA22_RS23650

10. Glucose-1-phosphate cytidylyltransferase (EC 2.7.7.33) (G1PCT)
   CTP + D-Glucose 1-phosphate + H+ <=> CDPglucose + Diphosphate  (cytosol)
   Genes: WP_000648785.1 or SA22_RS22315

11. Maltodextrin phosphorylase (maltopentaose) (MLTP1), EC 2.4.1.1
   maltopentaose + phosphate <=> D-Glucose 1-phosphate + Maltotetraose  (cytosol)
   Genes: WP_000082241.1 or SA22_RS11980

12. Maltodextrin phosphorylase (maltohexaose) (MLTP2), EC 2.4.1.1
   Maltohexaose + phosphate <=> D-Glucose 1-phosphate + maltopentaose  (cytosol)
   Genes: SA22_RS11980 or WP_000082241.1

13. 1,4-beta-D-Glucan glucohydrolase (BGLA), EC 3.2.1.21
   cellobiose + H2O => 2 D-glucose  (cytosol)
   Genes: SA22_RS13265 or WP_000871527.1

14. beta-glucoside kinase, cellobiose kinase (CELLBK)
   ATP + cellobiose => 6-Phospho-beta-D-glucosyl-(1,4)-D-glucose + ADP + H+  (cytosol)
   Genes: WP_001257320.1 or SA22_RS21225

15. glycogen synthase (ADPGlc) (GLCS1), EC 2.4.1.21
   ADP alpha-D-glucoside(2-) => ADP + Glycogen + H+  (cytosol)
   Genes: SA22_RS12075

16. glycogen phosphorylase (GLCP)
   Glycogen + phosphate => D-Glucose 1-phosphate  (cytosol)
   Genes: (WP_000082241.1 or SA22_RS11980) or (SA22_RS12070 or WP_000993424.1)

17. Alpha-Glucosidase (MALT), EC 3.2.1.20
   H2O + Maltose => 2 D-glucose  (cytosol)
   Genes: WP_000107277.1 or SA22_RS10220

18. maltose-6-phosphate hydrolase (MALT6PH), EC 3.2.1.122
   H2O + Maltose 6-phosphate => D-Glucose 6-phosphate + D-glucose  (cytosol)

19. alpha,alpha-trehalose-phosphate synthase (UDP-forming) (TRE6PS), EC 2.4.1.15
   D-Glucose 6-phosphate + UDPglucose => H+ + alpha,alpha-Trehalose 6-phosphate + UDP  (cytosol)
   Genes: SA22_RS16500

20. trehalose-6-phosphate hydrolase (TRE6PH), EC 3.2.1.93
   H2O + alpha,alpha-Trehalose 6-phosphate => D-Glucose 6-phosphate + D-glucose  (cytosol)
   Genes: SA22_RS25125

21. trehalose-phosphatase (TRE6PP), EC 3.1.3.12
   H2O + alpha,alpha-Trehalose 6-phosphate => phosphate + Trehalose  (cytosol)
   Genes: SA22_RS16495

22. Alpha, Alpha-Trehalase (TREH), EC 3.2.1.28
   H2O + Trehalose => 2 D-glucose  (cytosol)
   Genes: (WP_000612835.1 or WP_000934254.1 or SA22_RS17090) or SA22_RS12395

23. maltose O-acetyltransferase (MALTATr), EC 2.3.1.79
   Acetyl-CoA + Maltose <=> Acetyl-maltose + CoA  (cytosol)
   Genes: SA22_RS10550 or WP_001278793.1

24. UDPglucose Pyrophosphohydrolase (UDPGP), EC 3.6.1.45, 3.6.1.8, 3.6.1.9
   H2O + UDPglucose => D-Glucose 1-phosphate + 2 H+ + UMP  (cytosol)
   Genes: SA22_RS10660